Clostridium_sp_L2_50_kbase_refined (hzauzqy/Exogenous-Nutrients): Plant polysaccharide degradation
Organism: an organism or community that the file does not name
4 reactions and 2 genes.

- Water + Melibiose → D-Galactose + D-glucose in the cytosol. a-galactosidase (melibiose) (EC 3.2.1.22), encoded by Clostridium_sp._L2-50.fna_assembly.RAST.CDS.2147.
- Water + Stachyose ⇌ D-Galactose + Raffinose in the cytosol. a-galactosidase (stachyose), encoded by Clostridium_sp._L2-50.fna_assembly.RAST.CDS.2147.
- Water + Raffinose → D-Galactose + Sucrose in the cytosol. Raffinose galactohydrolase (EC 3.2.1, 3.2.1.22), encoded by Clostridium_sp._L2-50.fna_assembly.RAST.CDS.2147.
- Water + Sucrose → D-Fructose + D-glucose in the cytosol. sucrose hydrolyzing enzyme (EC 2.4.1.10, 2.4.1.4, 2.4.1.9), encoded by Clostridium_sp._L2-50.fna_assembly.RAST.CDS.699.